One subsystem of BPE_RA1 (Devlin-Moyer/macaw), a genome-scale metabolic model of an organism or community that the file does not name: 5 reactions and 5 genes.

reaction | equation | compartment | EC | gene rule | PMID
ethylnitronate:oxygen 2-oxidoreductase (nitrite-forming) | Oxygen + Reduced FMN + Ethylnitronate -> H2O + FMN + Acetaldehyde + Nitrite | system | 1.13.12.16 | BP3306 | -
nitrite:ferredoxin oxidoreductase | H2O + Nitrite + 2 Oxidized ferredoxin <-> 2 Reduced ferredoxin + Nitrate | system | 1.7.7.2 | BP1472 | -
nitrite:acceptor oxidoreductase | H2O + Acceptor + Nitrite <-> Reduced acceptor + Nitrate | system | 1.7.99.4 | BP1472 | -
ATP:carbamate phosphotransferase | ADP + Carbamoyl phosphate -> ATP + Carbamate | system | 2.7.2.2, 6.3.5.5 | BP1453 or BP1452 | -
carbonate hydro-lyase (carbon-dioxide-forming) | H2O + CO2 -> H+ + HCO3- | system | 4.2.1.1 | BP3425 | -

Subsystem: Nitrogen metabolism